JX_bin_27_pep (JianfengLiu1/Biohydrogen_GEMs_iMeta): Purine metabolism
Organism: an organism or community that the file does not name
7 reactions and 5 genes.
The model file names no subsystems; reactions are grouped by the subsystem or pathway that their identifiers have in BiGG, VMH, KEGG or MetaCyc, so a group may be only a fragment of its pathway.

1. DGTP:pyruvate 2-O-phosphotransferase, cytosol (AGPOP), EC 2.7.1.40
   DGDP + H+ + Phosphoenolpyruvate -> DGTP + Pyruvate  (cytosol)
   Genes: JX_bin_27_GM000472

2. ANTDR
   ATP + Reduced FMN -> DATP + FMN C17H19N4O9P + H2O  (cytosol)
   Genes: JX_bin_27_GM000641

3. AP3S
   ADP + ATP + 4 H+ -> P1,P3-Bis(5-adenosyl) triphosphate + Diphosphate  (cytosol)
   Genes: JX_bin_27_GM000731

4. TPHAP
   H2O + P1,P3-Bis(5-adenosyl) triphosphate -> ADP + AMP + 5 H+  (cytosol)

5. Nucleoside diphosphate kinase  ATPIDP (NDPK9), EC 2.7.4.6
   ATP + IDP <-> ADP + ITP  (cytosol)
   Genes: JX_bin_27_GM000408 or JX_bin_27_GM000960

6. RNTR2_2
   Reduced FMN + GTP -> DGTP + FMN C17H19N4O9P + H2O  (cytosol)
   Genes: JX_bin_27_GM000641

7. DATP:pyruvate O2-phosphotransferase Purine metabolism EC:2.7.1.40 (r0280)
   DADP + H+ + Phosphoenolpyruvate -> DATP + Pyruvate  (cytosol)
   Genes: JX_bin_27_GM000472